Thiamine metabolism in Gardnerella vaginalis ATCC 14018 = JCM 11026
Subsystem of 585528.11 (emmamglass/bacterialvaginosis_interactions), a genome-scale metabolic model of Gardnerella vaginalis ATCC 14018 = JCM 11026. It holds 8 reactions and 7 genes.
The model file names no subsystems; reactions are grouped by the subsystem or pathway that their identifiers have in BiGG, VMH, KEGG or MetaCyc, so a group may be only a fragment of its pathway.
Gene identifiers with a prefix, such as gvh:HMPREF9231_0090, appear to be sequence matches in KEGG and can belong to other species.

- 4-Methyl-5--2-hydroxyethyl-thiazole + ATP <-> 4-Methyl-5--2-phosphoethyl-thiazole + ADP + H+ in the cytosol. Hydroxyethylthiazole Kinase (EC 2.7.1.50), encoded by gvh:HMPREF9231_0090 or gvh:HMPREF9231_0999.
- Glycine -> Iminoglycine + 2 H+ in the cytosol. glycine oxidase (EC 1.4.3.19), encoded by gvg:HMPREF0421_20253.
- Toxopyrimidine + ATP <-> ADP + H+ + 4-Amino-5-phosphomethyl-2-methylpyrimidine in the cytosol. Hydroxymethylpyrimidine Kinase (Phosphorylating) (EC 2.7.1.49), encoded by gvg:HMPREF0421_20209.
- 4-Amino-5-phosphomethyl-2-methylpyrimidine + ATP <-> 4-Amino-2-methyl-5-diphosphomethylpyrimidine + ADP in the cytosol. Hydroxymethylpyrimidine Phosphokinase (EC 2.7.4.7), encoded by gvg:HMPREF0421_20209.
- Toxopyrimidine + 4-Methyl-5--2-hydroxyethyl-thiazole -> H2O + Thiamin in the cytosol. Thiamin Hydrolase (EC 3.5.99.2), encoded by gvg:HMPREF0421_21010.
- ATP + Thiamin <-> AMP + TPP + H+ in the cytosol. Thiamine Pyrophosphokinase (EC 2.7.6.2), encoded by gvg:HMPREF0421_21167.
- TPP + H2O <-> Phosphate + H+ + Thiamine phosphate in the cytosol. Thiamin Diphosphate Phosphohydrolase (EC 3.6.1.15), encoded by psuu:Psuf_007680.
- Thiamine phosphate + H2O -> Thiamin + Phosphate + H+ in the cytosol. Rxnqt-4191.D (EC 3.1.3.-, 3.1.3.100, 3.1.3.2), encoded by psuu:Psuf_007680.

Genes: gvh:HMPREF9231_0090, gvh:HMPREF9231_0999, psuu:Psuf_007680, gvg:HMPREF0421_21167, gvg:HMPREF0421_20253, gvg:HMPREF0421_20209, gvg:HMPREF0421_21010